One subsystem of AGORA2 Campylobacter jejuni subsp jejuni LMG 9217, a genome-scale metabolic model of Campylobacter jejuni subsp jejuni LMG 9217, version 2.01: 4 reactions and 3 genes.

reaction | equation | compartment | EC | gene rule | PMID
biuret amidohydrolase | Biuret + H2O ⇌ Allophanate + Ammonium | cytosol | - | CJE140_RS08595 or WP_002851936.1 | -
Biuret amidohydrolase | Biuret + H2O + H+ ⇌ CO2 + Ammonium + Urea | cytosol | - | WP_002851936.1 or CJE140_RS08595 | -
4-(Ethylamino)-2-hydroxy-6-(isopropylamino)-1,3,5-triazine ethylaminohydrolase | H2O + H+ + Hydroxyatrazine ⇌ Ethylamine + N-Isopropylammelide | cytosol | - | WP_004308307.1 | -
4-(Ethylamino)-2-hydroxy-6-(isopropylamino)-1,3,5-triazine ethylaminohydrolase | 2-Chloro-4-hydroxy-6-amino-1,3,5-triazine + H2O ⇌ Hydrochloric Acid + Ammelide | cytosol | - | WP_004308307.1 | -

Subsystem: Atrazine degradation